A KEGG organism pathway
Organism: Mycobacterium avium subsp. paratuberculosis E1 (Prokaryotes > Bacteria > Actinomycetota > Mycobacterium)
The steps and any description are KEGG's general ones. This genome's genes are matched to them by orthology.

## Reactions
* L-Tyrosine <=> 3-(4-Hydroxyphenyl)pyruvate. L-Tyrosine + 2-Oxoglutarate <=> 3-(4-Hydroxyphenyl)pyruvate + L-Glutamate (R00734, EC 2.6.1.9). Catalysed by histidinol-phosphate aminotransferase: RC58_12700, RC58_17985, RC58_21540.
* Homogentisate => 4-Maleylacetoacetate. Homogentisate + Oxygen <=> 4-Maleylacetoacetate (R02519, EC 1.13.11.5). Catalysed by homogentisate 1,2-dioxygenase: RC58_02920.
* 3,4-Dihydroxyphenylacetaldehyde => 3,4-Dihydroxyphenylacetate. 3,4-Dihydroxyphenylacetaldehyde + NAD+ + H2O <=> 3,4-Dihydroxyphenylacetate + NADH + H+ (R03300, EC 1.2.1.39). Catalysed by phenylacetaldehyde dehydrogenase: RC58_08710.
* 3,4-Dihydroxyphenylacetate => Homovanillate. S-Adenosyl-L-methionine + 3,4-Dihydroxyphenylacetate <=> S-Adenosyl-L-homocysteine + Homovanillate (R03304, EC 2.1.1.6). Catalysed by catechol O-methyltransferase: RC58_12115.
* Tyramine => 4-Hydroxyphenylacetaldehyde. Tyramine + H2O + Oxygen <=> 4-Hydroxyphenylacetaldehyde + Ammonia + Hydrogen peroxide (R02382, EC 1.4.3.4). Catalysed by monoamine oxidase: RC58_02720.
* 4-Hydroxyphenylacetaldehyde <=> 4-Hydroxyphenylacetate. 4-Hydroxyphenylacetaldehyde + NAD+ + H2O <=> 4-Hydroxyphenylacetate + NADH + H+ (R02695, EC 1.2.1.39). Catalysed by phenylacetaldehyde dehydrogenase: RC58_08710.
* 2,4-Dihydroxyhept-2-enedioate => Succinate semialdehyde. Succinate semialdehyde + Pyruvate <=> 2,4-Dihydroxyhept-2-enedioate (R01647, EC 4.1.2.52). Catalysed by 4-hydroxy-2-oxoheptanedioate aldolase: RC58_00850.
* Succinate semialdehyde => Succinate. Succinate semialdehyde + NAD+ + H2O <=> Succinate + NADH + H+ (R00713, EC 1.2.1.16). Catalysed by succinate-semialdehyde dehydrogenase / glutarate-semialdehyde dehydrogenase: RC58_00470.
* Succinate semialdehyde => Succinate. Succinate semialdehyde + NADP+ + H2O <=> Succinate + NADPH + H+ (R00714, EC 1.2.1.16, 1.2.1.79). Catalysed by succinate-semialdehyde dehydrogenase / glutarate-semialdehyde dehydrogenase: RC58_00470.
* Dopamine => 3,4-Dihydroxyphenylacetaldehyde. Dopamine + H2O + Oxygen <=> 3,4-Dihydroxyphenylacetaldehyde + Ammonia + Hydrogen peroxide (R04300, EC 1.4.3.4). Catalysed by monoamine oxidase: RC58_02720.
* Dopamine => 3-Methoxytyramine. S-Adenosyl-L-methionine + Dopamine <=> S-Adenosyl-L-homocysteine + 3-Methoxytyramine (R04301, EC 2.1.1.6). Catalysed by catechol O-methyltransferase: RC58_12115.
* 3-Methoxytyramine => 3-Methoxy-4-hydroxyphenylacetaldehyde. 3-Methoxytyramine + H2O + Oxygen <=> 3-Methoxy-4-hydroxyphenylacetaldehyde + Hydrogen peroxide + Ammonia (R04890, EC 1.4.3.4). Catalysed by monoamine oxidase: RC58_02720.
* L-Noradrenaline => 3,4-Dihydroxymandelaldehyde. L-Noradrenaline + H2O + Oxygen <=> 3,4-Dihydroxymandelaldehyde + Ammonia + Hydrogen peroxide (R02532, EC 1.4.3.4). Catalysed by monoamine oxidase: RC58_02720.
* 3,4-Dihydroxymandelate <=> 3-Methoxy-4-hydroxymandelate. S-Adenosyl-L-methionine + 3,4-Dihydroxymandelate <=> S-Adenosyl-L-homocysteine + 3-Methoxy-4-hydroxymandelate (R04887, EC 2.1.1.6). Catalysed by catechol O-methyltransferase: RC58_12115.
* L-Noradrenaline => L-Normetanephrine. S-Adenosyl-L-methionine + L-Noradrenaline <=> S-Adenosyl-L-homocysteine + L-Normetanephrine (R02534, EC 2.1.1.6). Catalysed by catechol O-methyltransferase: RC58_12115.
* L-Normetanephrine => 3-Methoxy-4-hydroxyphenylglycolaldehyde. L-Normetanephrine + H2O + Oxygen <=> 3-Methoxy-4-hydroxyphenylglycolaldehyde + Ammonia + Hydrogen peroxide (R04893, EC 1.4.3.4). Catalysed by monoamine oxidase: RC58_02720.
* L-Adrenaline => 3,4-Dihydroxymandelaldehyde. L-Adrenaline + H2O + Oxygen <=> 3,4-Dihydroxymandelaldehyde + Methylamine + Hydrogen peroxide (R02919, EC 1.4.3.4). Catalysed by monoamine oxidase: RC58_02720.
* L-Adrenaline => L-Metanephrine. S-Adenosyl-L-methionine + L-Adrenaline <=> S-Adenosyl-L-homocysteine + L-Metanephrine (R02920, EC 2.1.1.6). Catalysed by catechol O-methyltransferase: RC58_12115.
* L-Metanephrine => 3-Methoxy-4-hydroxyphenylglycolaldehyde. L-Metanephrine + H2O + Oxygen <=> 3-Methoxy-4-hydroxyphenylglycolaldehyde + Hydrogen peroxide + Methylamine (R04894, EC 1.4.3.4). Catalysed by monoamine oxidase: RC58_02720.
* 3,4-Dihydroxyphenylethyleneglycol <=> 3,4-Dihydroxymandelaldehyde. 3,4-Dihydroxyphenylethyleneglycol + NAD+ <=> 3,4-Dihydroxymandelaldehyde + NADH + H+ (R04880, EC 1.1.1.1). Catalysed by S-(hydroxymethyl)glutathione dehydrogenase / alcohol dehydrogenase: RC58_16230; alcohol dehydrogenase, propanol-preferring: RC58_11280.
* 3,4-Dihydroxyphenylethyleneglycol => 3-Methoxy-4-hydroxyphenylethyleneglycol. S-Adenosyl-L-methionine + 3,4-Dihydroxyphenylethyleneglycol <=> S-Adenosyl-L-homocysteine + 3-Methoxy-4-hydroxyphenylethyleneglycol (R04881, EC 2.1.1.6). Catalysed by catechol O-methyltransferase: RC58_12115.

This pathway is Tyrosine metabolism - Mycobacterium avium subsp. paratuberculosis E1.
KEGG pathway mavi00350
Class: Metabolism > Amino acid metabolism
